One subsystem of Path2Models BMID000000140637, a genome-scale metabolic model of Flavobacterium johnsoniae (strain ATCC 17061 / DSM 2064 / UW101): 15 reactions and 11 genes.
The model assigns no subsystems; reactions are grouped by the KEGG pathway of their KEGG reaction, so a group may be only a fragment of its pathway. Arrows are two-way because the pipeline did not curate directions.

1. Pyridoxamine-5'-phosphate:oxygen oxidoreductase (deaminating), EC 1.4.3.5
   H2O + pyridoxamine 5'-phosphate(1-) + dioxygen <=> NH4(+) + pyridoxal 5'-phosphate + hydrogen peroxide  (intracellular)
   Genes: pdxH or MetaCyc_GIXN_4614_MONOMER

2. Pyridoxamine:oxygen oxidoreductase (deaminating), EC 1.4.3.5
   H2O + dioxygen + pyridoxaminium(1+) <=> NH4(+) + hydrogen peroxide + pyridoxal  (intracellular)
   Genes: pdxH

3. Pyridoxine:oxygen oxidoreductase (deaminating), EC 1.1.3.12, 1.4.3.5
   dioxygen + pyridoxine <=> hydrogen peroxide + pyridoxal  (intracellular)
   Genes: pdxH

4. Pyridoxine:NADP+ 4-oxidoreductase, EC 1.1.1.65
   H(+) + pyridoxal + NADPH <=> pyridoxine + NADP(+)  (intracellular)
   Genes: pdxH

5. ATP:pyridoxine 5'-phosphotransferase, EC 2.7.1.-, 2.7.1.35
   H(+) + pyridoxine 5'-phosphate(2-) + ADP <=> ATP + pyridoxine  (intracellular)

6. ATP:pyridoxal 5'-phosphotransferase, EC 2.7.1.35
   H(+) + pyridoxal 5'-phosphate + ADP <=> ATP + pyridoxal  (intracellular)

7. Pyridoxine 5-phosphate:oxygen oxidoreductase, EC 1.4.3.5
   dioxygen + pyridoxine 5'-phosphate(2-) <=> pyridoxal 5'-phosphate + hydrogen peroxide  (intracellular)
   Genes: pdxH or MetaCyc_GIXN_4614_MONOMER

8. pyridoxine 5'-phosphate synthase, EC 2.6.99.2
   H(+) + 2 H2O + pyridoxine 5'-phosphate(2-) + phosphate <=> 3-ammonio-2-oxopropyl phosphate(1-) + 1-deoxy-D-xylulose 5-phosphate(2-)  (intracellular)
   Genes: FJOH_RS08785 or MetaCyc_GIXN_1728_MONOMER

9. R07406, EC 1.1.1.262
   2 H(+) + (2S)-2-amino-3-oxo-4-(phosphonatooxy)butanoate <=> 3-ammonio-2-oxopropyl phosphate(1-) + CO(2)  (intracellular)

10. ATP:pyridoxal 5'-phosphotransferase, EC 2.7.1.35
   H(+) + pyridoxamine 5'-phosphate(1-) + ADP <=> ATP + pyridoxaminium(1+)  (intracellular)

11. O-Phospho-4-hydroxy-L-threonine phospho-lyase (adding water), EC 4.2.3.1
   H2O + 4-(phosphonooxy)-L-threonine <=> 4-hydroxy-L-threonine + phosphate  (intracellular)
   Genes: thrC

12. NAD-dependent threonine 4-phosphate dehydrogenase, EC 1.1.1.262
   2 H(+) + NADH(2-) + (2S)-2-amino-3-oxo-4-(phosphonatooxy)butanoate <=> 4-(phosphonooxy)-L-threonine + NAD(+)  (intracellular)
   Genes: pdxA or MetaCyc_GIXN_669_MONOMER

13. 4-phospho-D-erythronate:NAD+ 2-oxidoreductase, EC 1.1.1.290
   H(+) + NADH(2-) + (R)-3-hydroxy-2-oxo-4-(phosphonatoooxy)butanoate <=> 4-O-phosphonato-D-erythronate(3-) + NAD(+)  (intracellular)
   Genes: MetaCyc_GIXN_2518_MONOMER

14. D-erythrose 4-phosphate:NAD+ oxidoreductase, EC 1.2.1.72
   H2O + D-erythrose 4-phosphate(2-) + NAD(+) <=> 2 H(+) + NADH(2-) + 4-O-phosphonato-D-erythronate(3-)  (intracellular)
   Genes: MetaCyc_GIXN_239_MONOMER

15. O-Phospho-4-hydroxy-L-threonine:2-oxoglutarate aminotransferase, EC 2.6.1.52
   2-oxoglutarate + 4-(phosphonooxy)-L-threonine <=> (R)-3-hydroxy-2-oxo-4-(phosphonatoooxy)butanoate + L-glutamate  (intracellular)
   Genes: serC or MetaCyc_GIXN_2519_MONOMER

Subsystem: Vitamin B6 metabolism